One subsystem of B_dorei (behzadk/ParaGEM), a genome-scale metabolic model of an organism or community that the file does not name: 71 reactions and 4 genes.
The model file names no subsystems; reactions are grouped by the subsystem or pathway that their identifiers have in BiGG, VMH, KEGG or MetaCyc, so a group may be only a fragment of its pathway.

reaction | equation | compartment | EC | gene rule | PMID
23cAMP transport via diffusion (extracellular to periplasm) | 2',3'-Cyclic AMP [extracellular space] <-> 2',3'-Cyclic AMP [periplasm] | several | - | - | -
23cCMP transport via diffusion (extracellular to periplasm) | 2',3'-Cyclic CMP [extracellular space] <-> 2',3'-Cyclic CMP [periplasm] | several | - | - | -
23cGMP transport via diffusion (extracellular to periplasm) | 2',3'-Cyclic GMP [extracellular space] <-> 2',3'-Cyclic GMP [periplasm] | several | - | - | -
23cUMP transport via diffusion (extracellular to periplasm) | 2',3'-Cyclic UMP [extracellular space] <-> 2',3'-Cyclic UMP [periplasm] | several | - | - | -
Acetate transport via diffusion (extracellular to periplasm) | Acetate [extracellular space] <-> Acetate [periplasm] | several | - | EEB24814_1 | -
Adenine transport via diffusion (extracellular to periplasm) | Adenine [extracellular space] <-> Adenine [periplasm] | several | - | - | -
D-alanyl-D-alanine (DalaDala) transport via diffusion (extracellular to periplasm) | D-Alanyl-D-alanine [extracellular space] <-> D-Alanyl-D-alanine [periplasm] | several | - | - | -
GlcNAc-anhMurNAc transport via diffusion (extracellular to periplasm) | N-Acetyl-D-glucosamine(anhydrous)N-Acetylmuramic acid [extracellular space] <-> N-Acetyl-D-glucosamine(anhydrous)N-Acetylmuramic acid [periplasm] | several | - | - | -
L-arabinose transport via diffusion (extracellular to periplasm) | L-Arabinose [extracellular space] <-> L-Arabinose [periplasm] | several | - | - | -
L-arginine transport via diffusion (extracellular to periplasm) | L-Arginine [extracellular space] <-> L-Arginine [periplasm] | several | - | - | -
L-asparagine transport via diffusion (extracellular to periplasm) | L-Asparagine [extracellular space] <-> L-Asparagine [periplasm] | several | - | - | -
Arsenite transport via diffusion (extracellular to periplasm) | Arsenite [extracellular space] <-> Arsenite [periplasm] | several | - | - | -
Butyrate transport via diffusion (extracellular to periplasm) | Butyrate (n-C4:0) [extracellular space] <-> Butyrate (n-C4:0) [periplasm] | several | - | EEB24814_1 | -
Calcium (Ca+2) transport via diffusion (extracellular to periplasm) | Calcium [extracellular space] <-> Calcium [periplasm] | several | 3.6.3.8 | EEB24814_1 | -
Cadmium (Cd+2) transport via diffusion (extracellular to periplasm) | Cadmium [extracellular space] <-> Cadmium [periplasm] | several | - | EEB24814_1 | -
Chloride (Cl-1) transport via diffusion (extracellular to periplasm) | Chloride [extracellular space] <-> Chloride [periplasm] | several | - | EEB24814_1 | -
CO2 transport via diffusion (extracellular to periplasm) | CO2 [extracellular space] <-> CO2 [periplasm] | several | - | EEB24814_1 | -
Cobalt (Co+2) transport via diffusion (extracellular to periplasm) | Co2+ [extracellular space] <-> Co2+ [periplasm] | several | - | EEB24814_1 | -
Copper (Cu+2) transport via diffusion (extracellular to periplasm) | Cu2+ [extracellular space] <-> Cu2+ [periplasm] | several | - | EEB24814_1 | -
L-cysteine transport via diffusion (extracellular to periplasm) | L-Cysteine [extracellular space] <-> L-Cysteine [periplasm] | several | - | - | -
D-arabinose transport via diffusion (extracellular to periplasm) | D Arabinose [extracellular space] <-> D Arabinose [periplasm] | several | - | EEB23977_1 | -
Decanoate transport via diffusion (extracellular to periplasm) | Decanoate (n-C10:0) [extracellular space] <-> Decanoate (n-C10:0) [periplasm] | several | - | - | -
Deoxyguanosine transport via diffusion (extracellular to periplasm) | Deoxyguanosine [extracellular space] <-> Deoxyguanosine [periplasm] | several | - | - | -
Deoxyinosine transport via diffusion (extracellular to periplasm) | Deoxyinosine [extracellular space] <-> Deoxyinosine [periplasm] | several | - | - | -
Ethanol transport via diffusion (extracellular to periplasm) | Ethanol [extracellular space] <-> Ethanol [periplasm] | several | - | EEB24814_1 | -
Iron (II) transport via diffusion (extracellular to periplasm) | Fe2+ [extracellular space] <-> Fe2+ [periplasm] | several | - | EEB24814_1 | -
Formate transport via diffusion (extracellular to periplasm) | Formate [extracellular space] <-> Formate [periplasm] | several | - | EEB24814_1 | -
L-fucose transport via diffusion (extracellular to periplasm) | L-Fucose [extracellular space] <-> L-Fucose [periplasm] | several | - | - | -
Glycero-3-phosphoethanolamine transport via diffusion (extracellular to periplasm) | Sn-Glycero-3-phosphoethanolamine [extracellular space] <-> Sn-Glycero-3-phosphoethanolamine [periplasm] | several | - | - | -
Beta D-galactose transport via diffusion (extracellular to periplasm) | Beta D-Galactose [extracellular space] <-> Beta D-Galactose [periplasm] | several | - | - | -
D-galactose transport via diffusion (extracellular to periplasm) | D-Galactose [extracellular space] <-> D-Galactose [periplasm] | several | - | - | -
D-galacturonate transport via diffusion (extracellular to periplasm) | D-Galacturonate [extracellular space] <-> D-Galacturonate [periplasm] | several | - | EEB24814_1 | -
Glucose transport via diffusion (extracellular to periplasm) | D-Glucose [extracellular space] <-> D-Glucose [periplasm] | several | - | - | -
D-glucuronat transport via diffusion (extracellular to periplasm) | D-Glucuronate [extracellular space] <-> D-Glucuronate [periplasm] | several | - | EEB24814_1 | -
L-glutamine transport via diffusion (extracellular to periplasm) | L-Glutamine [extracellular space] <-> L-Glutamine [periplasm] | several | - | - | -
Glycerol transport via diffusion (extracellular to periplasm) | Glycerol [extracellular space] <-> Glycerol [periplasm] | several | - | EEB24814_1 | -
H2O transport via diffusion (extracellular to periplasm) | H2O [extracellular space] <-> H2O [periplasm] | several | - | EEB24040_1 or EEB24814_1 (can also be spontaneous) | -
Hydrogen transport via diffusion (extracellular to periplasm) | H2 [extracellular space] <-> H2 [periplasm] | several | - | EEB24814_1 | -
Proton transport via diffusion (extracellular to periplasm) | H+ [extracellular space] <-> H+ [periplasm] | several | - | EEB24814_1 | -
Hypoxanthine transport via diffusion (extracellular to periplasm) | Hypoxanthine [extracellular space] <-> Hypoxanthine [periplasm] | several | - | EEB24814_1 | -
L-isoleucine transport via diffusion (extracellular to periplasm) | L-Isoleucine [extracellular space] <-> L-Isoleucine [periplasm] | several | - | EEB24814_1 | -
Inositol transport via diffusion (extracellular to periplasm) | Myo-Inositol [extracellular space] <-> Myo-Inositol [periplasm] | several | - | - | -
Potassium transport via diffusion (extracellular to periplasm) | Potassium [extracellular space] <-> Potassium [periplasm] | several | - | EEB24814_1 | -
L-alanyl-L-glutamate transport via diffusion (extracellular to periplasm) | L-alanine-L-glutamate [extracellular space] <-> L-alanine-L-glutamate [periplasm] | several | - | - | -
L-leucine transport via diffusion (extracellular to periplasm) | L-Leucine [extracellular space] <-> L-Leucine [periplasm] | several | - | EEB24814_1 | -
L-Lyxose transport via diffusion (extracellular to periplasm) | L-Lyxose [extracellular space] <-> L-Lyxose [periplasm] | several | - | - | -
Methanol transport via diffusion (extracellular to periplasm) | Methanol [extracellular space] <-> Methanol [periplasm] | several | - | EEB24814_1 | -
L-methionine S-oxide diffusion (extracellular) | L-Methionine Sulfoxide [extracellular space] <-> L-Methionine Sulfoxide [periplasm] | several | - | - | -
L-methionine R-oxide diffusion (extracellular) | L-methionine-R-sulfoxide [extracellular space] <-> L-methionine-R-sulfoxide [periplasm] | several | - | - | -
Magnesium (Mg+2) transport via diffusion (extracellular to periplasm) | Magnesium [extracellular space] <-> Magnesium [periplasm] | several | - | EEB24814_1 | -
Nitrious oxide transport via diffusion (extracellular to periplasm) | Nitrous oxide [extracellular space] <-> Nitrous oxide [periplasm] | several | - | - | -
Sodium transport via diffusion (extracellular to periplasm) | Sodium [extracellular space] <-> Sodium [periplasm] | several | - | EEB24814_1 | -
Ammonia transport via diffusion (extracellular to periplasm) | Ammonium [extracellular space] <-> Ammonium [periplasm] | several | - | EEB24814_1 (can also be spontaneous) | -
Nickel transport via diffusion (extracellular to periplasm) | Nickel [extracellular space] <-> Nickel [periplasm] | several | - | EEB24814_1 | -
Nitrite transport via diffusion (extracellular to periplasm) | Nitrite [extracellular space] <-> Nitrite [periplasm] | several | - | EEB24814_1 | -
Nitrate transport via diffusion (extracellular to periplasm) | Nitrate [extracellular space] <-> Nitrate [periplasm] | several | - | EEB24814_1 | -
Nitric oxide transport via diffusion (extracellular to periplasm) | Nitric oxide [extracellular space] <-> Nitric oxide [periplasm] | several | - | - | -
Octanoate transport via diffusion (extracellular to periplasm) | Octanoate (n-C8:0) [extracellular space] <-> Octanoate (n-C8:0) [periplasm] | several | - | - | -
Phosphate transport via diffusion (extracellular to periplasm) | Phosphate [extracellular space] <-> Phosphate [periplasm] | several | - | EEB24814_1 | -
Propionate transport via diffusion | Propionate (n-C3:0) [extracellular space] <-> Propionate (n-C3:0) [periplasm] | several | - | EEB24814_1 | -
L-Prolinylglycine transport via diffusion (extracellular to periplasm) | L-Prolinylglycine [extracellular space] <-> L-Prolinylglycine [periplasm] | several | - | - | -
Pyridoxal transport via diffusion (extracellular) | Pyridoxal [extracellular space] <-> Pyridoxal [periplasm] | several | - | - | -
Pyruvate transport via diffusion (extracellular to periplasm) | Pyruvate [extracellular space] <-> Pyruvate [periplasm] | several | - | EEB24814_1 | -
Raffinose transport transport via diffusion extracellular to periplasm | Raffinose [extracellular space] <-> Raffinose [periplasm] | several | - | EEB23977_1 | -
Sulfate transport via diffusion (extracellular to periplasm) | Sulfate [extracellular space] <-> Sulfate [periplasm] | several | - | EEB24814_1 | -
Succinate transport via diffusion (extracellular to periplasm) | Succinate [extracellular space] <-> Succinate [periplasm] | several | - | - | -
D-tartrate transport via diffusion (extracellular to periplasm) | D-tartrate [extracellular space] <-> D-tartrate [periplasm] | several | - | - | -
Phospho-L-threonine transport via diffusion (extracellular to periplasm) | L-Threonine O-3-phosphate [extracellular space] <-> L-Threonine O-3-phosphate [periplasm] | several | - | - | -
Urea transport via diffusion (extracellular to periplasm) | Urea [extracellular space] <-> Urea [periplasm] | several | - | EEB24115_1 | -
D-xylose transport via diffusion (extracellular to periplasm) | D-Xylose [extracellular space] <-> D-Xylose [periplasm] | several | - | - | -
Zinc (Zn+2) transport via diffusion (extracellular to periplasm) | Zinc [extracellular space] <-> Zinc [periplasm] | several | - | EEB24814_1 | -

Subsystem: Transport, Outer Membrane Porin